phospholipid biosynthesis CL(16:1(9Z)/14:0/18:1(9Z)/18:1(9Z))

Organism: Pseudomonas aeruginosa PAO1
Source: PAMDB

Proteins:
Glycerol-3-phosphate acyltransferase (plsB, PA3673); Phosphatidylserine decarboxylase proenzyme (psd, PA4957)

Metabolites:
Coenzyme A; Phosphate; Dihydroxyacetone phosphate; L-Serine; Carbon dioxide; Water; NADP; NADPH; Pyrophosphate; Hydrogen Ion; PE(14:0/16:1(9Z)); Cytidine triphosphate; Cytidine monophosphate; Glycerol 3-phosphate; Stearoyl-CoA; Ethanolamine